KG4_re.fbamodel (YunliEricHsieh/IMIC): Fatty Acid Degradation
Organism: an organism or community that the file does not name
3 reactions and 6 genes.
The model file names no subsystems; reactions are grouped by the subsystem or pathway that their identifiers have in BiGG, VMH, KEGG or MetaCyc, so a group may be only a fragment of its pathway.

1. Acetyl-CoA:acetyl-CoA C-acetyltransferase, EC 2.3.1.9
   2 Acetyl-CoA => CoA + Acetoacetyl-CoA  (cytosol)
   Genes: (gene-HLX46_RS11440 and gene-HLX46_RS01235) or (gene-HLX46_RS01175 and gene-HLX46_RS11440 and gene-HLX46_RS01235)
   Rhea 21039; KEGG R00238; MetaNetX MNXR95194

2. (S)-3-Hydroxybutanoyl-CoA:NAD+ oxidoreductase, EC 1.1.1.211, 1.1.1.35
   NAD + (S)-3-Hydroxybutyryl-CoA <=> NADH + H+ + Acetoacetyl-CoA  (cytosol)
   Genes: gene-HLX46_RS08465 and gene-HLX46_RS01230
   Rhea 30802; KEGG R01975; MetaNetX MNXR100541

3. (S)-3-Hydroxybutanoyl-CoA hydro-lyase, EC 4.2.1.-, 4.2.1.17, 4.2.1.55
   (S)-3-Hydroxybutyryl-CoA => H2O + Crotonyl-CoA  (cytosol)
   Genes: (gene-HLX46_RS08465 and gene-HLX46_RS01230) or gene-HLX46_RS11430
   Rhea 26561; KEGG R03026; MetaNetX MNXR97883